FATTY ACID ELONGATION in an organism or community that the file does not name
Subsystem of iCHO2101 (LewisLabUCSD/iCHO3K), a genome-scale metabolic model of an organism or community that the file does not name. It holds 10 reactions and 11 genes.

- 9 H+ + 6 NADPH(-4) + 3 Malonyl-CoA + Acetyl-ACP → 6 NADP(-3) + 3 H2O + Octanoyl-ACP + 3 CoA + 3 CO2 in the cytosol. fatty acid biosynthesis (n-C8:0ACP), lumped reaction, encoded by 100689207.
- 4 H+ + 2 NADPH(-4) + Malonyl-CoA + Acetyl-CoA ⇌ 2 NADP(-3) + H2O + CoA + CO2 + Long-chain acyl-CoA in the cytosol. GapFill-R05190, no gene assigned.
- 3 H+ + 2 NADPH(-4) + Octanoyl-ACP + Malonyl-CoA → 2 NADP(-3) + H2O + CoA + Decanoyl-ACP + CO2 in the cytosol. fatty acid biosynthesis (n-C10:0ACP), encoded by 100689207.
- 3 H+ + 2 NADPH(-4) + Malonyl-CoA + Decanoyl-ACP → 2 NADP(-3) + H2O + CoA + CO2 + Dodecanoyl-ACP (n-C12:0ACP) in the cytosol. fatty-acid biosynthesis (n-C12:0ACP), encoded by 100689207.
- 3 H+ + 2 NADPH(-4) + Malonyl-CoA + Dodecanoyl-ACP (n-C12:0ACP) → 2 NADP(-3) + H2O + CoA + CO2 + Myristoyl-ACP (n-C14:0ACP) in the cytosol. fatty-acid biosynthesis (n-C14:0ACP), encoded by 100689207.
- 3 H+ + 2 NADPH(-4) + Malonyl-CoA + Myristoyl-ACP (n-C14:0ACP) → 2 NADP(-3) + H2O + CoA + CO2 + Palmitoyl-ACP (n-C16:0ACP) in the cytosol. fatty-acid biosynthesis (n-C16:0ACP), encoded by 100689207.
- 3 H+ + 2 NADPH(-4) + Malonyl-CoA + Palmitoyl-ACP (n-C16:0ACP) → 2 NADP(-3) + H2O + CoA + CO2 + Octadecanoyl-ACP (n-C18:0ACP) in the cytosol. fatty-acid biosynthesis (n-C18:0ACP), encoded by 100689207.
- Dodecanoyl-ACP (n-C12:0ACP) + KDO(2)-lipid IV(A) ⇌ acyl carrier protein + KDO(2)-lipid IV(A) with laurate in the cytosol. BiGGRxn32, encoded by (100758196) or (100761613) or (100765511) or (100765986) or (100774213).
- 9 H+ + 3 Malonyl-[acyl-carrier protein] + Acetyl-ACP + 3 NADH(2-) + 3 NADPH(-4) → Octanoyl-ACP + 3 H2O + 3 acyl carrier protein + 3 NAD(1-) + 3 NADP(-3) + 3 CO2 in the mitochondrion. fatty acyl-coa synthase (n-C8:0ACP) mitochondrial, lumped reaction, encoded by 100769182 and 100758439 and 100769100 and 100766230 and 100767445.
- 20 H+ + 14 NADPH(-4) + 7 Malonyl-CoA + Acetyl-CoA → 14 NADP(-3) + 6 H2O + Hexadecanoate (n-C16:0) + 8 CoA + 7 CO2 in the cytosol. b-ketoacyl synthetase (palmitate, n-C16:0) (EC 2.3.1.41, 2.3.1.85), encoded by 100689207.

Genes: 100689207, 100769182, 100758439, 100769100, 100766230, 100767445, 100758196, 100761613, 100765511, 100765986, 100774213